Pathway: Pyrimidine metabolism - Klebsiella pneumoniae 34618
KEGG pathway kpnu00240
Organism: Klebsiella pneumoniae 34618 (Prokaryotes > Bacteria > Enterobacteria > Klebsiella)
The steps and any description are KEGG's general ones. This genome's genes are matched to them by orthology.
Class: Metabolism > Nucleotide metabolism

De novo pyrimidine biosynthesis, glutamine (+ PRPP) => UMP (module M00051, complete in this genome)
1. L-Glutamine => Carbamoyl phosphate. 2 ATP + L-Glutamine + HCO3- + H2O <=> 2 ADP + Orthophosphate + L-Glutamate + Carbamoyl phosphate (R00575, EC 6.3.5.5). Catalysed by carbamoyl-phosphate synthase large subunit: carB (LI86_22555); carbamoyl-phosphate synthase small subunit: LI86_22560.
2. Carbamoyl phosphate => N-Carbamoyl-L-aspartate. Carbamoyl phosphate + L-Aspartate <=> Orthophosphate + N-Carbamoyl-L-aspartate (R01397, EC 2.1.3.2). Catalysed by aspartate carbamoyltransferase catalytic subunit: LI86_23850; aspartate carbamoyltransferase regulatory subunit: LI86_23855.
3. N-Carbamoyl-L-aspartate <=> (S)-Dihydroorotate. (S)-Dihydroorotate + H2O <=> N-Carbamoyl-L-aspartate (R01993, EC 3.5.2.3). Catalysed by dihydroorotase: LI86_16700, LI86_23955.
4. (S)-Dihydroorotate <=> Orotate. (S)-Dihydroorotate + Quinone <=> Orotate + Hydroquinone (R01868, EC 1.3.5.2). Catalysed by dihydroorotate dehydrogenase: LI86_17180.
5. Orotate + 5-Phospho-alpha-D-ribose 1-diphosphate <=> Orotidine 5'-phosphate. Orotidine 5'-phosphate + Diphosphate <=> Orotate + 5-Phospho-alpha-D-ribose 1-diphosphate (R01870, EC 2.4.2.10). Catalysed by orotate phosphoribosyltransferase: pyrE (LI86_00650).
6. Orotidine 5'-phosphate => UMP. Orotidine 5'-phosphate <=> UMP + CO2 (R00965, EC 4.1.1.23). Catalysed by orotidine-5'-phosphate decarboxylase: LI86_15585.

Pyrimidine deoxyribonucleotide biosynthesis, UDP => dTTP (module M00938, complete in this genome)
1. UDP => dUDP. dUDP + Thioredoxin disulfide + H2O <=> Thioredoxin + UDP (R02018, EC 1.17.4.1). Catalysed by ribonucleoside-diphosphate reductase alpha chain: LI86_07870, LI86_06085; ribonucleoside-diphosphate reductase beta chain: LI86_07865, LI86_06080.
2. dUDP <=> dUTP. ATP + dUDP <=> ADP + dUTP (R02331, EC 2.7.4.6). Catalysed by nucleoside-diphosphate kinase: LI86_06800.
3. dUTP => dUMP. dUTP + H2O <=> dUMP + Diphosphate (R02100, EC 3.6.1.23). Catalysed by dUTP diphosphatase: LI86_00660.
4. dUMP => dTMP. dUMP + 5,10-Methylenetetrahydrofolate <=> Dihydrofolate + dTMP (R02101, EC 2.1.1.45). Catalysed by thymidylate synthase: LI86_04955.
5. dTMP => dTDP. ATP + dTMP <=> ADP + dTDP (R02094, EC 2.7.4.9). Catalysed by dTMP kinase: LI86_16590.
6. dTDP <=> dTTP. ATP + dTDP <=> ADP + dTTP (R02093, EC 2.7.4.6). Catalysed by nucleoside-diphosphate kinase: LI86_06800.

Pyrimidine ribonucleotide biosynthesis, UMP => UDP/UTP,CDP/CTP (module M00052, complete in this genome)
1. UMP <=> UDP. ATP + UMP <=> ADP + UDP (R00158, EC 2.7.4.22). Catalysed by uridylate kinase: LI86_21765.
2. UDP <=> UTP. ATP + UDP <=> ADP + UTP (R00156, EC 2.7.4.6). Catalysed by nucleoside-diphosphate kinase: LI86_06800.
3. UTP => CTP. ATP + UTP + Ammonia <=> ADP + Orthophosphate + CTP (R00571, EC 6.3.4.2). Catalysed by CTP synthase: pyrG (LI86_05465). Alternatively: ATP + UTP + L-Glutamine + H2O <=> ADP + Orthophosphate + CTP + L-Glutamate (R00573, EC 6.3.4.2). Catalysed by CTP synthase: pyrG.
4. CTP <=> CDP. ATP + CDP <=> ADP + CTP (R00570, EC 2.7.4.6). Catalysed by nucleoside-diphosphate kinase: LI86_06800.

Pyrimidine degradation, uracil => 3-hydroxypropanoate (module M00939, complete in this genome)
1. Uracil => (Z)-3-Ureidoacrylate peracid. Uracil + Reduced FMN + Oxygen <=> (Z)-3-Ureidoacrylate peracid + FMN (R09936, EC 1.14.99.46). Catalysed by pyrimidine oxygenase: LI86_16880; flavin reductase: LI86_16905.
2. (Z)-3-Ureidoacrylate peracid => (Z)-3-Peroxyaminoacrylate. (Z)-3-Ureidoacrylate peracid + H2O <=> (Z)-3-Peroxyaminoacrylate + Carbamate (R09947, EC 3.5.1.110). Catalysed by ureidoacrylate peracid hydrolase: LI86_16885.
3. (Z)-3-Peroxyaminoacrylate <=> Aminoacrylate (R09982). Catalysed by aminoacrylate peracid reductase: LI86_16890.
4. Aminoacrylate => 3-Oxopropanoate. Aminoacrylate + H2O <=> 3-Oxopropanoate + Ammonia (R09983, EC 3.5.1.-). Catalysed by aminoacrylate hydrolase: LI86_16895.
5. 3-Oxopropanoate => 3-Hydroxypropanoate. 3-Hydroxypropanoate + NADP+ <=> 3-Oxopropanoate + NADPH + H+ (R09289, EC 1.1.1.-). Catalysed by 3-hydroxypropanoate dehydrogenase: LI86_16900; 3-hydroxy acid dehydrogenase / malonic semialdehyde reductase: LI86_13640.

Deoxyribonucleotide biosynthesis, ADP/GDP/CDP/UDP => dATP/dGTP/dCTP/dUTP (module M00053, complete in this genome)
1. ADP => dADP. dADP + Thioredoxin disulfide + H2O <=> Thioredoxin + ADP (R02017, EC 1.17.4.1). Catalysed by ribonucleoside-diphosphate reductase alpha chain: LI86_07870, LI86_06085; ribonucleoside-diphosphate reductase beta chain: LI86_07865, LI86_06080.
2. dADP => dATP. ATP + dADP <=> ADP + dATP (R01137, EC 2.7.4.6). Catalysed by nucleoside-diphosphate kinase: LI86_06800.
3. New starting compound: GDP => dGDP. dGDP + Thioredoxin disulfide + H2O <=> GDP + Thioredoxin (R02019, EC 1.17.4.1). Catalysed by ribonucleoside-diphosphate reductase alpha chain: LI86_07870, LI86_06085; ribonucleoside-diphosphate reductase beta chain: LI86_07865, LI86_06080.
4. dGDP => dGTP. ATP + dGDP <=> ADP + dGTP (R01857, EC 2.7.4.6). Catalysed by nucleoside-diphosphate kinase: LI86_06800.
5. New starting compound: CDP => dCDP. dCDP + Thioredoxin disulfide + H2O <=> Thioredoxin + CDP (R02024, EC 1.17.4.1). Catalysed by ribonucleoside-diphosphate reductase alpha chain: LI86_07870, LI86_06085; ribonucleoside-diphosphate reductase beta chain: LI86_07865, LI86_06080.
6. dCDP <=> dCTP. ATP + dCDP <=> ADP + dCTP (R02326, EC 2.7.4.6). Catalysed by nucleoside-diphosphate kinase: LI86_06800.
7. New starting compound: UDP => dUDP. Reaction R02018 (LI86_07870, LI86_06085, LI86_07865, LI86_06080), as in step 1 of module M00938.
8. dUDP <=> dUTP. Reaction R02331 (LI86_06800), as in step 2 of module M00938.

Further reactions
- 3-Ureidopropionate => beta-Alanine. 3-Ureidopropionate + H2O <=> beta-Alanine + CO2 + Ammonia (R00905, EC 3.5.1.6). Catalysed by beta-ureidopropionase / N-carbamoyl-L-amino-acid hydrolase: LI86_17230.
- (R)-3-Ureidoisobutyrate => (R)-3-Amino-2-methylpropanoate. (R)-3-Ureidoisobutyrate + H2O <=> (R)-3-Amino-2-methylpropanoate + CO2 + Ammonia (R04666, EC 3.5.1.6). Catalysed by beta-ureidopropionase / N-carbamoyl-L-amino-acid hydrolase: LI86_17230.
- Uracil => UMP. UMP + Diphosphate <=> Uracil + 5-Phospho-alpha-D-ribose 1-diphosphate (R00966, EC 2.4.2.9). Catalysed by uracil phosphoribosyltransferase: upp (LI86_06925).
- UMP => Uridine. UMP + H2O <=> Uridine + Orthophosphate (R00963, EC 3.1.3.5, 3.1.3.-). Catalysed by 5'-nucleotidase: LI86_18610; 5'/3'-nucleotidase: surE (LI86_05565); pyrimidine 5'-nucleotidase: LI86_22910; 5'-nucleotidase / UDP-sugar diphosphatase: ushA (LI86_20280).
- Uridine => UMP. ATP + Uridine <=> ADP + UMP (R00964, EC 2.7.1.48). Catalysed by uridine kinase: LI86_08495.
- UMP => Uracil. UMP + H2O <=> Uracil + D-Ribose 5-phosphate (R12955, EC 3.2.2.10). Catalysed by pyrimidine/purine-5'-nucleotide nucleosidase: LI86_05395.
- Uridine => UMP. UTP + Uridine <=> UDP + UMP (R00967). Catalysed by uridine kinase: LI86_08495.
- Uridine => UMP. GTP + Uridine <=> GDP + UMP (R00968, EC 2.7.1.48). Catalysed by uridine kinase: LI86_08495.
- Uridine => UMP. ITP + Uridine <=> IDP + UMP (R00970). Catalysed by uridine kinase: LI86_08495.
- Uridine => Uracil. Uridine + H2O <=> Uracil + D-Ribose (R01080, EC 3.2.2.3, 3.2.2.8). Catalysed by pyrimidine-specific ribonucleoside hydrolase: rihA (LI86_11835); non-specific riboncleoside hydrolase: LI86_22650.
- Uridine <=> Uracil. Uridine + Orthophosphate <=> Uracil + alpha-D-Ribose 1-phosphate (R01876, EC 2.4.2.2, 2.4.2.3). Catalysed by uridine phosphorylase: LI86_25630; purine/pyrimidine-nucleoside phosphorylase: LI86_20940.
- Uridine => UMP. dGTP + Uridine <=> dGDP + UMP (R01880). Catalysed by uridine kinase: LI86_08495.
- Uridine => UMP. dTTP + Uridine <=> dTDP + UMP (R02097). Catalysed by uridine kinase: LI86_08495.
- Uridine => UMP. dCTP + Uridine <=> dCDP + UMP (R02327). Catalysed by uridine kinase: LI86_08495.
- Uridine => UMP. dUTP + Uridine <=> dUDP + UMP (R02332). Catalysed by uridine kinase: LI86_08495.
- dUMP => dUDP. ATP + dUMP <=> ADP + dUDP (R02098, EC 2.7.4.9). Catalysed by dTMP kinase: LI86_16590.
- dUMP => Deoxyuridine. dUMP + H2O <=> Deoxyuridine + Orthophosphate (R02102, EC 3.1.3.5, 3.1.3.89, 3.1.3.-). Catalysed by 5'-nucleotidase: LI86_18610; 5'/3'-nucleotidase: surE; 5'-deoxynucleotidase: LI86_07665; pyrimidine 5'-nucleotidase: LI86_22910; 5'-nucleotidase / UDP-sugar diphosphatase: ushA.
- Deoxyuridine => dUMP. ATP + Deoxyuridine <=> ADP + dUMP (R02099, EC 2.7.1.21). Catalysed by thymidine kinase: LI86_10330.
- Deoxyuridine <=> Uracil. Deoxyuridine + Orthophosphate <=> Uracil + 2-Deoxy-D-ribose 1-phosphate (R02484, EC 2.4.2.3, 2.4.2.4). Catalysed by uridine phosphorylase: LI86_25630; thymidine phosphorylase: LI86_22870.
- dTMP => Thymidine. dTMP + H2O <=> Thymidine + Orthophosphate (R01569, EC 3.1.3.5, 3.1.3.89, 3.1.3.-). Catalysed by 5'-nucleotidase: LI86_18610; 5'/3'-nucleotidase: surE; 5'-deoxynucleotidase: LI86_07665; pyrimidine 5'-nucleotidase: LI86_22910; 5'-nucleotidase / UDP-sugar diphosphatase: ushA.
- Thymidine => dTMP. ATP + Thymidine <=> ADP + dTMP (R01567, EC 2.7.1.21). Catalysed by thymidine kinase: LI86_10330.
- dTMP => Thymine. dTMP + H2O <=> Thymine + 2-Deoxy-D-ribose 1-phosphate (R12956, EC 3.2.2.10). Catalysed by pyrimidine/purine-5'-nucleotide nucleosidase: LI86_05395.
- Thymidine <=> Thymine + 2-Deoxy-D-ribose 1-phosphate. Thymidine + Orthophosphate <=> Thymine + 2-Deoxy-D-ribose 1-phosphate (R01570, EC 2.4.2.2, 2.4.2.4). Catalysed by thymidine phosphorylase: LI86_22870; purine/pyrimidine-nucleoside phosphorylase: LI86_20940.
- dTTP => dTMP. dTTP + H2O <=> dTMP + Diphosphate (R11323, EC 3.6.1.9, 3.6.1.-). Catalysed by nucleoside triphosphate diphosphatase: mazG (LI86_05460); nucleoside triphosphate pyrophosphatase: LI86_02480.
- Ureidoacrylate => Aminoacrylate + Carbamate. Ureidoacrylate + H2O <=> Aminoacrylate + Carbamate (R09980, EC 3.5.1.110). Catalysed by ureidoacrylate peracid hydrolase: LI86_16885.
- UTP => UMP. UTP + H2O <=> UMP + Diphosphate (R00662, EC 3.6.1.9, 3.6.1.-). Catalysed by nucleoside triphosphate diphosphatase: mazG; nucleoside triphosphate pyrophosphatase: LI86_02480; UTP pyrophosphatase: LI86_03180.
- UTP => dUTP. UTP + Formate <=> dUTP + CO2 + H2O (R11635, EC 1.1.98.6). Catalysed by ribonucleoside-triphosphate reductase (formate): LI86_23915.
- CTP => CMP. CTP + H2O <=> CMP + Diphosphate (R00515, EC 3.6.1.65, 3.6.1.9, 3.6.1.-). Catalysed by nucleoside triphosphate diphosphatase: mazG; nucleoside triphosphate pyrophosphatase: LI86_02480; (d)CTP diphosphatase: LI86_15960.
- CMP => Cytosine. CMP + H2O <=> Cytosine + D-Ribose 5-phosphate (R00510, EC 3.2.2.10). Catalysed by pyrimidine/purine-5'-nucleotide nucleosidase: LI86_05395.
- Cytosine => Uracil. Cytosine + H2O <=> Uracil + Ammonia (R00974, EC 3.5.4.1). Catalysed by cytosine/creatinine deaminase: LI86_18945, LI86_11170, LI86_01875.
- Cytosine <=> Cytidine. Cytidine + Orthophosphate <=> Cytosine + alpha-D-Ribose 1-phosphate (R02296, EC 2.4.2.2). Catalysed by purine/pyrimidine-nucleoside phosphorylase: LI86_20940.
- Cytidine => CMP. ATP + Cytidine <=> ADP + CMP (R00513, EC 2.7.1.48). Catalysed by uridine kinase: LI86_08495.
- CMP => Cytidine. CMP + H2O <=> Cytidine + Orthophosphate (R00511, EC 3.1.3.5, 3.1.3.-). Catalysed by 5'-nucleotidase: LI86_18610; 5'/3'-nucleotidase: surE; pyrimidine 5'-nucleotidase: LI86_22910; 5'-nucleotidase / UDP-sugar diphosphatase: ushA.
- Cytidine => CMP. UTP + Cytidine <=> UDP + CMP (R00516). Catalysed by uridine kinase: LI86_08495.
- CMP <=> CDP. ATP + CMP <=> ADP + CDP (R00512, EC 2.7.4.25). Catalysed by CMP/dCMP kinase: cmk (LI86_17350).
- dCTP => dCMP. dCTP + H2O <=> dCMP + Diphosphate (R01668, EC 3.6.1.65). Catalysed by (d)CTP diphosphatase: LI86_15960.
- dCMP => Deoxycytidine. dCMP + H2O <=> Deoxycytidine + Orthophosphate (R01664, EC 3.1.3.5, 3.1.3.89, 3.1.3.-). Catalysed by 5'-nucleotidase: LI86_18610; 5'/3'-nucleotidase: surE; 5'-deoxynucleotidase: LI86_07665; pyrimidine 5'-nucleotidase: LI86_22910; 5'-nucleotidase / UDP-sugar diphosphatase: ushA.
- dCMP <=> dCDP. ATP + dCMP <=> ADP + dCDP (R01665, EC 2.7.4.25). Catalysed by CMP/dCMP kinase: cmk.
- 2'-Deoxy-5-hydroxymethylcytidine-5'-diphosphate => 2'-Deoxy-5-hydroxymethylcytidine-5'-triphosphate. 2'-Deoxy-5-hydroxymethylcytidine-5'-diphosphate + ATP <=> 2'-Deoxy-5-hydroxymethylcytidine-5'-triphosphate + ADP (R00139, EC 2.7.4.6). Catalysed by nucleoside-diphosphate kinase: LI86_06800.
- Deoxycytidine => Deoxyuridine. Deoxycytidine + H2O <=> Deoxyuridine + Ammonia (R02485, EC 3.5.4.5). Catalysed by cytidine deaminase: LI86_08175.
- dCTP => dUTP. dCTP + H2O <=> dUTP + Ammonia (R02325, EC 3.5.4.13). Catalysed by dCTP deaminase: LI86_08500.
- Cytidine => CMP. GTP + Cytidine <=> GDP + CMP (R00517, EC 2.7.1.48). Catalysed by uridine kinase: LI86_08495.
- Cytidine => CMP. dATP + Cytidine <=> dADP + CMP (R01548). Catalysed by uridine kinase: LI86_08495.
- Cytidine => Uridine. Cytidine + H2O <=> Uridine + Ammonia (R01878, EC 3.5.4.5). Catalysed by cytidine deaminase: LI86_08175.
- Cytidine => CMP. dGTP + Cytidine <=> dGDP + CMP (R02091). Catalysed by uridine kinase: LI86_08495.
- Cytidine => Cytosine. Cytidine + H2O <=> Cytosine + D-Ribose (R02137, EC 3.2.2.8). Catalysed by pyrimidine-specific ribonucleoside hydrolase: rihA; non-specific riboncleoside hydrolase: LI86_22650.
- Cytidine => CMP. dCTP + Cytidine <=> dCDP + CMP (R02371). Catalysed by uridine kinase: LI86_08495.
- Cytidine => CMP. dUTP + Cytidine <=> dUDP + CMP (R02372). Catalysed by uridine kinase: LI86_08495.
- CTP => dCTP. CTP + Formate <=> dCTP + CO2 + H2O (R11636, EC 1.1.98.6). Catalysed by ribonucleoside-triphosphate reductase (formate): LI86_23915.
- 5-Methylcytosine => Thymine. 5-Methylcytosine + H2O <=> Thymine + Ammonia (R01411, EC 3.5.4.1). Catalysed by cytosine/creatinine deaminase: LI86_18945, LI86_11170, LI86_01875.
- 2',3'-Cyclic UMP => 3'-UMP. 2',3'-Cyclic UMP + H2O <=> 3'-UMP (R03538, EC 3.1.4.16). Catalysed by 2',3'-cyclic-nucleotide 2'-phosphodiesterase / 3'-nucleotidase: cpdB (LI86_24110).
- 3'-UMP => Uridine. 3'-UMP + H2O <=> Uridine + Orthophosphate (R01877, EC 3.1.3.6). Catalysed by 2',3'-cyclic-nucleotide 2'-phosphodiesterase / 3'-nucleotidase: cpdB; 5'/3'-nucleotidase: surE.
- 2',3'-Cyclic CMP => 3'-CMP. 2',3'-Cyclic CMP + H2O <=> 3'-CMP (R03929, EC 3.1.4.16). Catalysed by 2',3'-cyclic-nucleotide 2'-phosphodiesterase / 3'-nucleotidase: cpdB.
- 3'-CMP => Cytidine. 3'-CMP + H2O <=> Cytidine + Orthophosphate (R02370, EC 3.1.3.6). Catalysed by 2',3'-cyclic-nucleotide 2'-phosphodiesterase / 3'-nucleotidase: cpdB; 5'/3'-nucleotidase: surE.

Modules complete in this genome
- De novo pyrimidine biosynthesis, glutamine (+ PRPP) => UMP (M00051)
- Pyrimidine ribonucleotide biosynthesis, UMP => UDP/UTP,CDP/CTP (M00052)
- Deoxyribonucleotide biosynthesis, ADP/GDP/CDP/UDP => dATP/dGTP/dCTP/dUTP (M00053)
- Pyrimidine deoxyribonucleotide biosynthesis, UDP => dTTP (M00938)
- Pyrimidine degradation, uracil => 3-hydroxypropanoate (M00939)
